BiGGr 562_22334: Cofactor and Prosthetic Group Metabolism
Organism: Escherichia coli (genome 562.22334)
5 reactions and 7 genes.
The model file names no subsystems; reactions are grouped by the subsystem or pathway that their identifiers have in BiGG, VMH, KEGG or MetaCyc, so a group may be only a fragment of its pathway.

1. riboflavin synthase
   5-amino-6-(D-ribitylamino)uracil + (2S)-2-hydroxy-3-oxobutyl phosphate(2-) -> 6,7-dimethyl-8-(1-D-ribityl)lumazine + 2 H2O + phosphate  (cytosol)
   Genes: ECAIKINI_03765

2. pyridoxal kinase
   ATP(4-) + pyridoxal -> ADP(3-) + hydron + pyridoxal 5'-phosphate(2-)  (cytosol)
   Genes: ECAIKINI_01260 or ECAIKINI_00459

3. superoxide dismutase
   2 hydron + 2 superoxide -> hydrogen peroxide + dioxygen  (cytosol)
   Genes: ECAIKINI_02849 or ECAIKINI_00479

4. hydroxyethylthiazole kinase
   5-(2-hydroxyethyl)-4-methylthiazole + ATP(4-) -> 4-methyl-5-(2-phosphonatooxyethyl)thiazole(2-) + ADP(3-) + hydron  (cytosol)
   Genes: ECAIKINI_00963

5. phosphopantothenate-cysteine ligase
   (R)-4'-phosphonatopantothenate(3-) + CTP(4-) + L-cysteine zwitterion -> N-[(R)-4-phosphonatopantothenoyl]-L-cysteinate(3-) + cytidine 5'-monophosphate(2-) + hydron + diphosphate(3-)  (cytosol)
   Genes: ECAIKINI_02520